Glycine, serine and threonine metabolism in an organism or community that the file does not name
Subsystem of SRR9220076.asm1 (Gibbons-Lab/2021_microbiome_course_data), a genome-scale metabolic model of an organism or community that the file does not name. It holds 7 reactions and 17 genes.
The model file names no subsystems; reactions are grouped by the subsystem or pathway that their identifiers have in BiGG, VMH, KEGG or MetaCyc, so a group may be only a fragment of its pathway.

- Choline + NADP+ → Betaine aldehyde + H+ + NADPH in the cytosol. CHOLD3, encoded by k141_182_5 or k141_253_25.
- Betaine aldehyde + H2O + NAD+ → Glycine betaine + 2 H+ + NADH in the cytosol. Betaine-aldehyde dehydrogenase (EC 1.2.1.8), encoded by k141_133_20 or k141_1_12 or k141_217_21 or k141_220_9 or k141_232_33 or k141_254_44. Rhea 15305, 15306; KEGG R02565; MetaNetX MNXR96237.
- L-2,4-Diaminobutanoate + 2-Oxoglutarate + H+ → L-Aspartate 4-semialdehyde + L-Glutamate in the cytosol. DABAAT (EC 2.6.1.76), encoded by k141_184_23. Rhea 11160, 11161; KEGG R06977; MetaNetX MNXR97074.
- Glycine + H+ + Lipoylprotein S2X → S Aminomethyldihydrolipoylprotein CH6NS2X + CO2 in the cytosol. Glycine-cleavage complex (EC 1.4.4.2), encoded by k141_89_40 or (k141_89_40 and k141_89_41) or (k141_89_40 and k141_89_42) or (k141_7_26 and k141_89_40 and k141_89_41). KEGG R03425; MetaNetX MNXR100067.
- 2-Oxobutanoate + CoA + NAD+ → CO2 + NADH + Propanoyl-CoA in the cytosol. 2-Oxobutanoate dehydrogenase, cytosolic, encoded by (k141_169_6 and k141_7_27) or (k141_7_26 and k141_7_27). Rhea 33223, 33224; MetaNetX MNXR102133.
- L-Serine ⇌ D-Serine in the cytosol. Serine racemase (EC 5.1.1.10, 5.1.1.18), encoded by k141_138_46. Rhea 10980, 10981; KEGG R00589; MetaNetX MNXR104348.
- L-Serine → H+ + Ammonia + Pyruvate in the cytosol. L-serine ammonia-lyase (EC 4.3.1.15, 4.3.1.17, 4.3.1.19), encoded by k141_176_9. Rhea 19169, 19170; KEGG R00220, R00223; MetaNetX MNXR104339.

Genes: k141_133_20, k141_1_12, k141_217_21, k141_220_9, k141_232_33, k141_254_44, k141_182_5, k141_253_25, k141_184_23, k141_89_40, k141_89_41, k141_89_42, k141_7_26, k141_169_6, k141_7_27, k141_138_46, k141_176_9